Phosphotransferase system (PTS) - Pseudomonas putida S16
KEGG pathway ppt02060
Organism: Pseudomonas putida S16 (Prokaryotes > Bacteria > other Gammaproteobacteria > Pseudomonas)
The steps and any description are KEGG's general ones. This genome's genes are matched to them by orthology.
Class: Environmental Information Processing > Membrane transport

## Interactions and regulation (reference wiring, genes placed by orthology)
PPS_0846 [fruB] activates PPS_0848 [fruA] by phosphorylation.
PPS_0847 [fruK] is linked to beta-D-Fructose 1,6-bisphosphate (relation type not given).
PPS_4993 [ptsP] activates PPS_0976 [ptsO] by phosphorylation.
PPS_0976 [ptsO] activates PPS_0978 [ptsN] by phosphorylation.
Nitrogen is linked to PPS_0978 [ptsN] (relation type not given).

## Genes
PPS_0846: phosphoenolpyruvate-protein phosphotransferase [K23993; EC 2.7.3.9, 2.7.1.202]
PPS_0848: PTS system fructose subfamily, IIC subunit [K02770; EC 2.7.1.202]
PPS_0847: 1-phosphofructokinase [K00882; EC 2.7.1.56]
PPS_4993: phosphoenolpyruvate-protein phosphotransferase PtsP [K08484; EC 2.7.3.9]
PPS_0976: phosphotransferase system, phosphocarrier protein HPr [K08485]
PPS_0978: PTS IIA-like nitrogen-regulatory protein PtsN [K02806; EC 2.7.1.-]
